Path2Models BMID000000142627: Toluene degradation
Organism: Psychromonas sp. CNPT3
1 reaction and 1 gene.
The model assigns no subsystems; reactions are grouped by the KEGG pathway of their KEGG reaction, so a group may be only a fragment of its pathway. Arrows are two-way because the pipeline did not curate directions.

reaction | equation | compartment | EC | gene rule | PMID
MNXR15357_i: Toluene,NADPH:oxogen oxidoreductase (3-hydroxylating) | H2O + 3-phenylphenol + NADP(+) ⇌ H(+) + dioxygen + NADPH + toluene | intracellular | 1.14.13.- | PCNPT3_09375 | -